One subsystem of 1965612.0 (lanl/friendlyNets), a genome-scale metabolic model of Collinsella sp. An268: 7 reactions and 10 genes.
The model file names no subsystems; reactions are grouped by the subsystem or pathway that their identifiers have in BiGG, VMH, KEGG or MetaCyc, so a group may be only a fragment of its pathway.

1. ATP:D-ribose 5-phosphotransferase, EC 2.7.1.15
   ATP + D-Ribose -> ADP + H+ + ribose-5-phosphate  (cytosol)
   Genes: WP_087205070.1

2. D-ribose-5-phosphate aldose-ketose-isomerase, EC 5.3.1.6
   ribose-5-phosphate <-> D-Ribulose5-phosphate  (cytosol)
   Genes: WP_087205104.1

3. D-Ribulose-5-phosphate 3-epimerase, EC 5.1.3.1
   D-Ribulose5-phosphate <-> D-Xylulose5-phosphate  (cytosol)
   Genes: WP_087203749.1

4. D-Xylulose 5-phosphate D-glyceraldehyde-3-phosphate-lyase (adding phosphate; acetyl-phosphate-forming), EC 4.1.2.22, 4.1.2.9
   Phosphate + D-Xylulose5-phosphate -> H2O + Glyceraldehyde3-phosphate + Acetylphosphate  (cytosol)
   Genes: WP_087204269.1 or WP_087205018.1

5. Sedoheptulose-7-phosphate:D-glyceraldehyde-3-phosphate glycolaldehyde transferase, EC 2.2.1.1
   Sedoheptulose7-phosphate + Glyceraldehyde3-phosphate <-> ribose-5-phosphate + D-Xylulose5-phosphate  (cytosol)
   Genes: WP_087204466.1 or WP_087205002.1 or WP_087205001.1 or WP_087204467.1

6. ATP:D-ribose-5-phosphate diphosphotransferase, EC 2.7.6.1
   ATP + ribose-5-phosphate <-> AMP + H+ + PRPP  (cytosol)
   Genes: WP_087204258.1

7. Deoxyribokinase, EC 2.7.1.15
   deoxyribose-5-phosphate + ADP + H+ <-> Thyminose + ATP  (cytosol)
   Genes: WP_087205070.1

Genes: WP_087205104.1, WP_087205070.1, WP_087203749.1, WP_087204258.1, WP_087204269.1, WP_087205018.1, WP_087204466.1, WP_087205002.1, WP_087205001.1, WP_087204467.1

Subsystem: Pentose phosphate pathway